De Novo Triacylglycerol Biosynthesis TG(14:1(9Z)/15:0/18:2(9Z,12Z)) (SMP0095816, PW096839)

Organism: Drosophila melanogaster
Category: Metabolite Pathway / Metabolic

Description:
A triglyceride (TG, triacylglycerol, TAG, or triacylglyceride) is an ester derived from glycerol and three fatty acids. Triglycerides are the main constituents of body fat in humans and other animals, as well as vegetable fat (Wikipedia). De novo biosynthesis of triglycerides is also known as the phosphatidic acid pathway. All membrane-localized enzymes are coloured dark green in the image. First, dihydroxyacetone phosphate (or glycerone phosphate) from glycolysis is used by the cytoplasmic enzyme glycerol-3-phosphate dehydrogenase [NAD(+)] to synthesize sn-glycerol 3-phosphate. Second, the mitochondrial outer membrane enzyme glycerol-3-phosphate acyltransferase esterifies an acyl-group to the sn-1 position of sn-glycerol 3-phosphate to form 1-acyl-sn-glycerol 3-phosphate (lysophosphatidic acid or LPA). The next three steps are localized to the endoplasmic reticulum membrane. The enzyme 1-acyl-sn-glycerol-3-phosphate acyltransferase converts LPA into phosphatidic acid (1,2-diacyl-sn-glycerol 3-phosphate) by esterifying an acyl-group to the sn-2 position of the glycerol backbone. Next, phosphatidate phosphatase catalyzes the conversion of phosphatidic acid into diacylglycerol. Last, the enzyme diacylglycerol O-acyltransferase synthesizes triacylglycerol from diacylglycerol and a fatty acyl-CoA.

Reactions:
1. NADH + Dihydroxyacetone phosphate + Hydrogen Ion => NAD + Glycerol 3-phosphate; catalysed by Glycerol-3-phosphate dehydrogenase [NAD(+)], cytoplasmic (Gpdh)
2. Myristoleoyl-CoA + Glycerol 3-phosphate => Coenzyme A + LPA(14:1(9Z)/0:0); catalysed by BcDNA.GH07066 (mino)
3. Transport: LPA(14:1(9Z)/0:0) [Mitochondrial Outer Membrane] => LPA(14:1(9Z)/0:0) [Endoplasmic Reticulum Membrane]
4. Pentadecanoyl-CoA + LPA(14:1(9Z)/0:0) => Coenzyme A + PA(14:1(9Z)/15:0); catalysed by 1-acyl-sn-glycerol-3-phosphate acyltransferase (Agpat1)
5. Water + PA(14:1(9Z)/15:0) => DG(14:1(9Z)/15:0/0:0) + Phosphate; catalysed by Phosphatidate phosphatase (wun)
6. Linoleoyl-CoA + DG(14:1(9Z)/15:0/0:0) => Coenzyme A + TG(14:1(9Z)/15:0/18:2(9Z,12Z)); catalysed by O-acyltransferase (CG8112)

Linked pathways:
Glycolysis via Dihydroxyacetone phosphate

Proteins:
Putative phosphatidate phosphatase (wun, Q9V576); BcDNA.GH07066 (mino, Q9Y137); O-acyltransferase (CG8112, Q8MYW9); 1-acyl-sn-glycerol-3-phosphate acyltransferase (Agpat1, Q9VYJ4); Glycerol-3-phosphate dehydrogenase [NAD(+)], cytoplasmic (Gpdh, Q9VML0)

Metabolites:
Coenzyme A; DG(14:1(9Z)/15:0/0:0); Dihydroxyacetone phosphate; Glycerol 3-phosphate; Hydrogen Ion; LPA(14:1(9Z)/0:0); Linoleoyl-CoA; Myristoleoyl-CoA; NAD; NADH; PA(14:1(9Z)/15:0); Pentadecanoyl-CoA; Phosphate; TG(14:1(9Z)/15:0/18:2(9Z,12Z)); Water

References:
PMID 8944226, PMID 21676256, PMID 21985965, PMID 10731132, PMID 12537568, PMID 12537572, PMID 8985246